One subsystem of Bacillus_thermoamylovorans (opencobra/cobratoolbox), a genome-scale metabolic model of Caldibacillus thermoamylovorans: 18 reactions and 29 genes.

1. aspartate kinase, irreversible
   L-aspartate(1-) + ATP => 4-Phospho-L-aspartate + ADP  (cytosol)
   Genes: (g.239847.CDS.1238 or g.239847.CDS.1043) or g.239847.CDS.40

2. aspartate-semialdehyde dehydrogenase, EC 1.2.1.11
   L-Aspartate 4-semialdehyde + Nicotinamide adenine dinucleotide phosphate + hydrogenphosphate <=> 4-Phospho-L-aspartate + proton + Nicotinamide adenine dinucleotide phosphate - reduced  (cytosol)
   Genes: g.239847.CDS.1474 or g.239847.CDS.1474

3. choline dehydrogenase, EC 1.1.1, 1.1.1.1
   Choline + Nicotinamide adenine dinucleotide => betaine aldehyde + proton + Nicotinamide adenine dinucleotide - reduced  (cytosol)
   Genes: g.239847.CDS.2917 or g.239847.CDS.1744 or g.239847.CDS.2602 or g.239847.CDS.1734 or g.239847.CDS.1223 or g.239847.CDS.3491 or g.239847.CDS.2282

4. L-Serine hydro-lyase (adding homocysteine)
   Hydrogen sulfide + L-serine => L-cysteine + Water  (cytosol)
   Genes: g.239847.CDS.2050

5. Glycine Hydroxymethyltransferase, Reversible, EC 2.1.2.1
   L-serine + 5,6,7,8-Tetrahydrofolate <=> Glycine + Water + 5,10-Methylenetetrahydrofolate  (cytosol)
   Genes: g.239847.CDS.3559

6. glycine-cleavage complex, EC 1.4.4.2
   Glycine + proton + Lipoylprotein => S-Aminomethyldihydrolipoylprotein + carbon dioxide  (cytosol)
   Genes: g.239847.CDS.2848 or g.239847.CDS.2222

7. glycine cleavage complex, EC 2.1.2.10
   S-Aminomethyldihydrolipoylprotein + 5,6,7,8-Tetrahydrofolate => Dihydrolipolprotein + 5,10-Methylenetetrahydrofolate + Ammonium  (cytosol)
   Genes: (g.239847.CDS.2046 and g.239847.CDS.2269) or g.239847.CDS.807

8. glycine-cleavage complex, EC 1.8.1.4
   Dihydrolipolprotein + Nicotinamide adenine dinucleotide => proton + Lipoylprotein + Nicotinamide adenine dinucleotide - reduced  (cytosol)
   Genes: (g.239847.CDS.2269 and unknown gene) or (g.239847.CDS.2269 and g.239847.CDS.2222 and g.239847.CDS.2848)

9. glycerate dehydrogenase
   proton + 3-hydroxypyruvate + Nicotinamide adenine dinucleotide - reduced <=> D-glycerate + Nicotinamide adenine dinucleotide  (cytosol)
   Genes: g.239847.CDS.2393 or g.239847.CDS.2393 or g.239847.CDS.2393

10. Glycerate dehydrogenase (NADP)
   proton + 3-hydroxypyruvate + Nicotinamide adenine dinucleotide phosphate - reduced <=> D-glycerate + Nicotinamide adenine dinucleotide phosphate  (cytosol)
   Genes: g.239847.CDS.2393 or g.239847.CDS.2393

11. homoserine dehydrogenase (NADH)
   L-homoserine + Nicotinamide adenine dinucleotide <=> L-Aspartate 4-semialdehyde + proton + Nicotinamide adenine dinucleotide - reduced  (cytosol)
   Genes: (g.239847.CDS.3096 or g.239847.CDS.1673) or (g.239847.CDS.3096 or g.239847.CDS.1673)

12. homoserine dehydrogenase (NADPH), EC 1.1.1.3
   L-homoserine + Nicotinamide adenine dinucleotide phosphate <=> L-Aspartate 4-semialdehyde + proton + Nicotinamide adenine dinucleotide phosphate - reduced  (cytosol)
   Genes: (g.239847.CDS.3096 or g.239847.CDS.1673) or (g.239847.CDS.3096 or g.239847.CDS.1673)

13. homoserine kinase, EC 2.7.1.39
   ATP + L-homoserine => ADP + proton + O-phosphonato-L-homoserine(2-)  (cytosol)
   Genes: g.239847.CDS.3653

14. Threonine Synthase, EC 4.2.3.1
   Water + O-phosphonato-L-homoserine(2-) => hydrogenphosphate + L-threonine  (cytosol)
   Genes: g.239847.CDS.3402

15. L-Threonine Deaminase, EC 4.3.1.19
   L-threonine => 2-Oxobutanoate + Ammonium  (cytosol)
   Genes: g.239847.CDS.2564

16. 3-Phospho-D-glycerateNAD+ 2-oxidoreductase
   3-Phospho-D-glycerate + Nicotinamide adenine dinucleotide <=> 3-phosphonatooxypyruvate(3-) + proton + Nicotinamide adenine dinucleotide - reduced  (cytosol)
   Genes: g.239847.CDS.2557 or g.239847.CDS.1318 or g.239847.CDS.2502

17. Phosphoserine Transaminase, EC 2.6.1.52
   3-phosphonatooxypyruvate(3-) + L-glutamate(1-) => 2-Oxoglutarate + O-Phospho-L-serine  (cytosol)
   Genes: g.239847.CDS.2613

18. sarcosine oxidase, EC 1.5.3.1
   Water + O2 + Sarcosine => formaldehyde + Glycine + Hydrogen peroxide  (cytosol)
   Genes: g.239847.CDS.2290 and unknown gene

Subsystem: Glycine, serine, alanine, and threonine metabolism